One subsystem of Lactobacillus coryniformis subsp. coryniformis KCTC 3167 = DSM 20001 (Tjmoutinho/Lactobacillus), a genome-scale metabolic model of Loigolactobacillus coryniformis subsp. coryniformis KCTC 3167 = DSM 20001: 13 reactions and 9 genes.
The model file names no subsystems; reactions are grouped by the subsystem or pathway that their identifiers have in BiGG, VMH, KEGG or MetaCyc, so a group may be only a fragment of its pathway.

1. CoA:apo-[acyl-carrier-protein] pantetheinephosphotransferase, EC 2.7.8.-, 2.7.8.7
   CoA + apo-ACP ⇌ Adenosine 3-5-bisphosphate + ACP  (cytosol)
   Genes: 913848_._6_._peg_._1825

2. ATP:pantothenate 4'-phosphotransferase, EC 2.7.1.33
   ATP + PAN ⇌ ADP + H+ + 4-phosphopantothenate  (cytosol)
   Genes: 913848_._6_._peg_._2642 or 913848_._6_._peg_._2642

3. (R)-4'-Phosphopantothenate:L-cysteine ligase, EC 6.3.2.5
   CTP + L-Cysteine + 4-phosphopantothenate → PPi + CMP + 2 H+ + (R)-4'-Phosphopantothenoyl-L-cysteine  (cytosol)
   Genes: 913848_._6_._peg_._115

4. ATP:pantothenate 4'-phosphotransferase, EC 2.7.1.33
   ATP + N-Pantothenoylcysteine ⇌ ADP + H+ + (R)-4'-Phosphopantothenoyl-L-cysteine  (cytosol)
   Genes: 913848_._6_._peg_._2642

5. N-[(R)-4'-Phosphopantothenoyl]-L-cysteine carboxy-lyase, EC 4.1.1.36
   H+ + (R)-4'-Phosphopantothenoyl-L-cysteine → CO2 + Phosphopantetheine  (cytosol)
   Genes: 913848_._6_._peg_._115 and 913848_._6_._peg_._115

6. ATP:pantetheine-4'-phosphate adenylyltransferase, EC 2.7.7.3
   ATP + Phosphopantetheine ⇌ PPi + Dephospho-CoA  (cytosol)
   Genes: 913848_._6_._peg_._2171

7. ATP:dephospho-CoA 3'-phosphotransferase, EC 2.7.1.24
   ATP + Dephospho-CoA → ADP + CoA + H+  (cytosol)
   Genes: 913848_._6_._peg_._2224

8. ATP:pantothenate 4'-phosphotransferase, EC 2.7.1.33, 2.7.1.34
   ATP + Pantetheine ⇌ ADP + H+ + Phosphopantetheine  (cytosol)
   Genes: 913848_._6_._peg_._2642

9. (R)-4'-Phosphopantothenate:L-cysteine ligase, EC 6.3.2.5, 6.3.2.51
   ATP + L-Cysteine + 4-phosphopantothenate → PPi + AMP + 2 H+ + (R)-4'-Phosphopantothenoyl-L-cysteine  (cytosol)
   Genes: 913848_._6_._peg_._115

10. (R)-Pantoate:NADP+ 2-oxidoreductase, EC 1.1.1.169
   NADP + Pantoate ⇌ NADPH + H+ + 2-Dehydropantoate  (cytosol)
   Genes: 913848_._6_._peg_._1165 or 913848_._6_._peg_._1165

11. 5,10-Methylenetetrahydrofolate:3-methyl-2-oxobutanoate hydroxymethyltransferase, EC 2.1.2.11
   H2O + 3-Methyl-2-oxobutanoate + 5-10-Methylenetetrahydrofolate ⇌ Tetrahydrofolate + 2-Dehydropantoate  (cytosol)
   Genes: 913848_._6_._peg_._362

12. 2,3-Dihydroxy-3-methylbutanoate:NADP+ oxidoreductase (isomerizing), EC 1.1.1.86
   NADPH + H+ + ALCTT → NADP + 2,3-Dihydroxy-isovalerate  (cytosol)

13. 2,3-Dihydroxy-3-methylbutanoate hydro-lyase, EC 4.2.1.9
   2,3-Dihydroxy-isovalerate → H2O + 3-Methyl-2-oxobutanoate  (cytosol)
   Genes: 913848_._6_._peg_._214 or 913848_._6_._peg_._852

Genes: 913848_._6_._peg_._115, 913848_._6_._peg_._214, 913848_._6_._peg_._852, 913848_._6_._peg_._2224, 913848_._6_._peg_._2171, 913848_._6_._peg_._1825, 913848_._6_._peg_._2642, 913848_._6_._peg_._1165, 913848_._6_._peg_._362

Subsystem: Pantothenate and CoA biosynthesis